Phenylalanine, tyrosine and tryptophan biosynthesis in Lactiplantibacillus plantarum
Subsystem of Lactobacillus plantarum strain RI-123 (Tjmoutinho/Lactobacillus), a genome-scale metabolic model of Lactiplantibacillus plantarum. It holds 16 reactions and 15 genes.
The model file names no subsystems; reactions are grouped by the subsystem or pathway that their identifiers have in BiGG, VMH, KEGG or MetaCyc, so a group may be only a fragment of its pathway.

- ATP + Shikimate <-> ADP + H+ + 3-phosphoshikimate in the cytosol. ATP:shikimate 3-phosphotransferase (EC 2.7.1.71), encoded by 1590_._368_._peg_._1504.
- Phosphoenolpyruvate + 3-phosphoshikimate -> Phosphate + 5-O--1-Carboxyvinyl-3-phosphoshikimate in the cytosol. Phosphoenolpyruvate:3-phosphoshikimate 5-O-(1-carboxyvinyl)-transferase (EC 2.5.1.19), no gene assigned.
- 5-O--1-Carboxyvinyl-3-phosphoshikimate -> Phosphate + Chorismate in the cytosol. 5-O-(1-Carboxyvinyl)-3-phosphoshikimate phosphate-lyase (chorismate-forming) (EC 4.2.3.5), encoded by 1590_._368_._peg_._1500.
- L-Glutamine + Chorismate -> Pyruvate + L-Glutamate + H+ + Anthranilate in the cytosol. Chorismate pyruvate-lyase (amino-accepting) (EC 4.1.3.27), encoded by 1590_._368_._peg_._364.
- Anthranilate + PRPP -> PPi + H+ + N-5-phosphoribosyl-anthranilate in the cytosol. N-(5-Phospho-D-ribosyl)anthranilate:pyrophosphate phosphoribosyl-transferase (EC 2.4.2.18), encoded by 1590_._368_._peg_._366.
- N-5-phosphoribosyl-anthranilate <-> 1-(2-carboxyphenylamino)-1-deoxyribulose 5-phosphate in the cytosol. N-(5-Phospho-beta-D-ribosyl)anthranilate ketol-isomerase (EC 5.3.1.24), encoded by 1590_._368_._peg_._368.
- H+ + 1-(2-carboxyphenylamino)-1-deoxyribulose 5-phosphate -> H2O + CO2 + Indoleglycerol phosphate in the cytosol. 1-(2-Carboxyphenylamino)-1-deoxy-D-ribulose-5-phosphate carboxy-lyase(cyclizing) (EC 4.1.1.48), encoded by 1590_._368_._peg_._367.
- Indoleglycerol phosphate <-> Glyceraldehyde3-phosphate + indol in the cytosol. (1S,2R)-1-C-(indol-3-yl)glycerol 3-phosphate D-glyceraldehyde-3-phosphate-lyase (EC 4.1.2.8, 4.2.1.20), encoded by 1590_._368_._peg_._369 and 1590_._368_._peg_._370.
- L-Serine + indol -> H2O + L-Tryptophan in the cytosol. L-serine hydro-lyase (adding indole; L-tryptophan-forming) (EC 4.2.1.122, 4.2.1.20), encoded by 1590_._368_._peg_._369 and 1590_._368_._peg_._370.
- NH3 + Chorismate -> H2O + Pyruvate + H+ + Anthranilate in the cytosol. chorismate pyruvate-lyase (amino-accepting; anthranilate-forming) (EC 4.1.3.27), encoded by 1590_._368_._peg_._364.
- NAD + Prephenate -> NADH + CO2 + p-hydroxyphenylpyruvate in the cytosol. Prephenate:NAD+ oxidoreductase(decarboxylating) (EC 1.3.1.12), encoded by 1590_._368_._peg_._1503.
- NADP + Prephenate -> NADPH + CO2 + p-hydroxyphenylpyruvate in the cytosol. Prephenate:NADP+ oxidoreductase(decarboxylating) (EC 1.3.1.13), encoded by 1590_._368_._peg_._1503.
- NADP + Shikimate <-> NADPH + H+ + 3-Dehydroshikimate in the cytosol. Shikimate:NADP+ 3-oxidoreductase (EC 1.1.1.25, 1.1.1.282), encoded by 1590_._368_._peg_._2509 or 1590_._368_._peg_._2512 or 1590_._368_._peg_._2513.
- H2O + Phosphoenolpyruvate + D-Erythrose4-phosphate -> Phosphate + DAHP in the cytosol. Phosphoenolpyruvate:D-erythrose-4-phosphate C-(1-carboxyvinyl)transferase (phosphate hydrolysing, 2-carboxy-2-oxoethyl-forming) (EC 2.5.1.54, 4.1.2.15), encoded by 1590_._368_._peg_._589.
- DAHP -> Phosphate + 5-Dehydroquinate in the cytosol. 2-Dehydro-3-deoxy-D-arabino-heptonate 7-phosphate phosphate-lyase (cyclyzing) (EC 4.2.3.4), encoded by 1590_._368_._peg_._590.
- 5-Dehydroquinate -> H2O + 3-Dehydroshikimate in the cytosol. 3-Dehydroquinate hydro-lyase (EC 4.2.1.10), encoded by 1590_._368_._peg_._2508.

Genes: 1590_._368_._peg_._369, 1590_._368_._peg_._370, 1590_._368_._peg_._1504, 1590_._368_._peg_._1503, 1590_._368_._peg_._590, 1590_._368_._peg_._364, 1590_._368_._peg_._2509, 1590_._368_._peg_._2512, 1590_._368_._peg_._2513, 1590_._368_._peg_._1500, 1590_._368_._peg_._368, 1590_._368_._peg_._366, 1590_._368_._peg_._2508, 1590_._368_._peg_._589, 1590_._368_._peg_._367